Glycine and Serine Metabolism in Actinomyces turicensis ACS 279 V Col4
Subsystem of EMBL GEMs Actinomyces turicensis ACS 279 V Col4, a genome-scale metabolic model of Actinomyces turicensis ACS 279 V Col4. It holds 8 reactions and 8 genes.
The model file names no subsystems; reactions are grouped by the subsystem or pathway that their identifiers have in BiGG, VMH, KEGG or MetaCyc, so a group may be only a fragment of its pathway.

1. D-serine dehydrogenase
   NADP+ + D-Serine ⇌ 2-Aminomalonate semialdehyde + H+ + NADPH  (cytosol)
   Genes: WP_006680253.1

2. L-serine dehydrogenase, EC 1.1.1.276
   NADP+ + L-Serine ⇌ 2-Aminomalonate semialdehyde + H+ + NADPH  (cytosol)
   Genes: WP_006680253.1

3. Glycerate kinase, EC 2.7.1.31
   ATP + (R)-Glycerate → D-Glycerate 2-phosphate + ADP + H+  (cytosol)
   Genes: WP_006680555.1

4. Phosphoglycerate dehydrogenase, EC 1.1.1.95
   3-Phospho-D-glycerate + NAD+ → 3-Phosphohydroxypyruvate + H+ + NADH  (cytosol)
   Genes: WP_040318683.1

5. Phosphoserine transaminase, EC 2.6.1.52
   3-Phosphohydroxypyruvate + L-Glutamate → 2-Oxoglutarate + O-Phospho-L-serine  (cytosol)
   Genes: WP_006680848.1

6. Phosphoserine phosphatase (L-serine), EC 3.1.3.3
   H2O + O-Phospho-L-serine → Phosphate + L-Serine  (cytosol)
   Genes: WP_006680446.1 or WP_006681121.1

7. Glycine hydroxymethyltransferase, reversible, EC 2.1.2.1
   L-Serine + 5,6,7,8-Tetrahydrofolate ⇌ Glycine + H2O + 5,10-Methylenetetrahydrofolate  (cytosol)
   Genes: WP_006681415.1

8. L-serine deaminase, EC 4.3.1.19
   L-Serine → Ammonium + Pyruvate  (cytosol)
   Genes: WP_006680664.1

Genes: WP_006680253.1, WP_006681415.1, WP_006680555.1, WP_040318683.1, WP_006680848.1, WP_006680446.1, WP_006681121.1, WP_006680664.1